Reactions with no subsystem in Bacteroides thetaiotaomicron (part 2 of 2)
Subsystem of KBase model GCF_001314975.1, a genome-scale metabolic model of Bacteroides thetaiotaomicron. It holds 215 reactions and 183 genes.

108. 12-methyl-3-hydroxy-tetra-decanoyl-ACP hydro-lyase, EC 4.2.1.0
   12-methyl-3-hydroxy-tetra-decanoyl-ACP → H2O + 12-methyl-trans-tetra-dec-2-enoyl-ACP  (cytosol)

109. 12-methyl-trans-tetra-dec-2-enoyl-ACP:NAD+ oxidoreductase (A-specific), EC 1.3.1.0
   NADH + H+ + 12-methyl-trans-tetra-dec-2-enoyl-ACP → NAD + 12-methyl-tetra-decanoyl-ACP  (cytosol)
   Genes: Btheta7330_RS19035

110. 12-methyl-tetra-decanoyl-ACP:malonyl-[acyl-carrier-protein] C-acyltransferase (decarboxylating), EC 2.3.1.0
   Malonyl-acyl-carrierprotein- + 12-methyl-tetra-decanoyl-ACP → CO2 + ACP + 14-methyl-3-oxo-hexa-decanoyl-ACP  (cytosol)
   Genes: Btheta7330_RS24050 and Btheta7330_RS15775 and Btheta7330_RS02045

111. 14-methyl-3-oxo-hexa-decanoyl-ACP:NADP+ oxidoreductase, EC 1.1.1.0
   NADPH + H+ + 14-methyl-3-oxo-hexa-decanoyl-ACP ⇌ NADP + 14-methyl-3-hydroxy-hexa-decanoyl-ACP  (cytosol)
   Genes: Btheta7330_RS21955

112. 14-methyl-3-hydroxy-hexa-decanoyl-ACP hydro-lyase, EC 4.2.1.0
   14-methyl-3-hydroxy-hexa-decanoyl-ACP → H2O + 14-methyl-trans-hexa-dec-2-enoyl-ACP  (cytosol)

113. 14-methyl-trans-hexa-dec-2-enoyl-ACP:NAD+ oxidoreductase (A-specific), EC 1.3.1.0
   NADH + H+ + 14-methyl-trans-hexa-dec-2-enoyl-ACP → NAD + 14-methyl-hexa-decanoyl-ACP  (cytosol)
   Genes: Btheta7330_RS19035

114. isohexadecanoyl-lipoteichoic acid synthesis (n=24), linked, unsubstituted, EC 2.7.8.12
   24 CDPglycerol + Diglucosyl-1,2 diisohexadecanoylglycerol ⇌ 24 CMP + 24 H+ + Isohexadecanoyllipoteichoic acid (n=24), linked, unsubstituted  (cytosol)
   Genes: Btheta7330_RS06810 and Btheta7330_RS06295

115. isohexadecanoyl-lipoteichoic acid synthesis (n=24), linked, N-acetylglucosamine substituted, EC 2.7.8.-
   24 UDP-N-acetylglucosamine + Isohexadecanoyllipoteichoic acid (n=24), linked, unsubstituted ⇌ 24 UDP + Isohexadecanoyllipoteichoic acid (n=24), linked, N-acetyl-D-glucosamine  (cytosol)
   Genes: Btheta7330_RS09060 and Btheta7330_RS10290

116. citrate hydroxymutase, EC 4.2.1.3
   Citrate ⇌ Isocitrate  (cytosol)
   Genes: Btheta7330_RS04700

117. DNA replication
   → DNA replication  (cytosol)
   Genes: Btheta7330_RS01185 and Btheta7330_RS08315 and Btheta7330_RS19285 and Btheta7330_RS03930 and Btheta7330_RS07995 and Btheta7330_RS07010 and Btheta7330_RS10865 and Btheta7330_RS22885 and Btheta7330_RS16765 and Btheta7330_RS01575 and Btheta7330_RS10785 and Btheta7330_RS12235 and Btheta7330_RS09010 and Btheta7330_RS12260 and Btheta7330_RS23710 and Btheta7330_RS21720 and Btheta7330_RS12300 and Btheta7330_RS00430 and Btheta7330_RS04350 and Btheta7330_RS02560

118. aminopeptidase, EC 3.4.13.18
   H2O + gly-asp-L ⇌ Glycine + L-Aspartate  (cytosol)
   Genes: (Btheta7330_RS01845 and Btheta7330_RS10445) or (Btheta7330_RS06985 and Btheta7330_RS20285)

119. Gly-Phe aminopeptidase, EC 3.4.11.2
   H2O + Gly-Phe ⇌ Glycine + L-Phenylalanine  (cytosol)
   Genes: (Btheta7330_RS01845 and Btheta7330_RS10445) or (Btheta7330_RS06985 and Btheta7330_RS20285)

120. aminopeptidase, EC 3.4.13.18
   H2O + L-alanylglycine ⇌ Glycine + L-Alanine  (cytosol)
   Genes: (Btheta7330_RS01845 and Btheta7330_RS10445) or (Btheta7330_RS06985 and Btheta7330_RS20285)

121. Gly-Try aminopeptidase, EC 3.4.11.2
   H2O + Gly-Tyr ⇌ Glycine + L-Tyrosine  (cytosol)
   Genes: (Btheta7330_RS01845 and Btheta7330_RS10445) or (Btheta7330_RS06985 and Btheta7330_RS20285)

122. aminopeptidase, EC 3.4.13.18
   H2O + Gly-Gln ⇌ Glycine + L-Glutamine  (cytosol)
   Genes: (Btheta7330_RS01845 and Btheta7330_RS10445) or (Btheta7330_RS06985 and Btheta7330_RS20285)

123. Gly-Cys aminopeptidase, EC 3.4.11.2
   H2O + Gly-Cys ⇌ Glycine + L-Cysteine  (cytosol)
   Genes: (Btheta7330_RS01845 and Btheta7330_RS10445) or (Btheta7330_RS06985 and Btheta7330_RS20285)

124. methionyl aminopeptidase
   H2O + gly-glu-L ⇌ L-Glutamate + Glycine  (cytosol)
   Genes: (Btheta7330_RS01845 and Btheta7330_RS10445) or (Btheta7330_RS06985 and Btheta7330_RS20285)

125. 10-Formyltetrahydrofolate:L-glutamate ligase (ADP-forming), EC 6.3.2.12, 6.3.2.17
   ATP + L-Glutamate + 10-Formyltetrahydrofolate → ADP + Phosphate + H+ + 10-Formyl-THF-L-glutamate  (cytosol)
   Genes: Btheta7330_RS09140

126. methionyl aminopeptidase
   H2O + ala-L-glu-L ⇌ L-Glutamate + L-Alanine  (cytosol)
   Genes: (Btheta7330_RS01845 and Btheta7330_RS10445) or (Btheta7330_RS06985 and Btheta7330_RS20285)

127. 4-Hydroxy-L-glutamate:2-oxoglutarate aminotransferase, EC 2.6.1.23
   2-Oxoglutarate + 4-Hydroxy-L-glutamate ⇌ L-Glutamate + 4-Hydroxy-2-oxoglutarate  (cytosol)
   Genes: Btheta7330_RS02575 and Btheta7330_RS03260 and Btheta7330_RS23960 and Btheta7330_RS08420 and Btheta7330_RS13065 and Btheta7330_RS10910

128. methionyl aminopeptidase
   H2O + ala-L-Thr-L ⇌ L-Alanine + L-Threonine  (cytosol)
   Genes: (Btheta7330_RS01845 and Btheta7330_RS10445) or (Btheta7330_RS06985 and Btheta7330_RS20285)

129. aminopeptidase, EC 3.4.13.18
   H2O + Ala-Gln ⇌ L-Alanine + L-Glutamine  (cytosol)
   Genes: (Btheta7330_RS01845 and Btheta7330_RS10445) or (Btheta7330_RS06985 and Btheta7330_RS20285)

130. aminopeptidase, EC 3.4.13.18
   H2O + ala-L-asp-L ⇌ L-Alanine + L-Aspartate  (cytosol)
   Genes: (Btheta7330_RS01845 and Btheta7330_RS10445) or (Btheta7330_RS06985 and Btheta7330_RS20285)

131. aminopeptidase, EC 3.4.13.18
   H2O + Ala-His ⇌ L-Alanine + L-Histidine  (cytosol)
   Genes: (Btheta7330_RS01845 and Btheta7330_RS10445) or (Btheta7330_RS06985 and Btheta7330_RS20285)

132. methionyl aminopeptidase
   H2O + H+ + met-L-ala-L ⇌ L-Alanine + L-Methionine  (cytosol)
   Genes: (Btheta7330_RS01845 and Btheta7330_RS10445) or (Btheta7330_RS06985 and Btheta7330_RS20285)

133. aminopeptidase, EC 3.4.13.18
   H2O + Gly-Met ⇌ Glycine + L-Methionine  (cytosol)
   Genes: (Btheta7330_RS01845 and Btheta7330_RS10445) or (Btheta7330_RS06985 and Btheta7330_RS20285)

134. Gly-Leu aminopeptidase, EC 3.4.11.2
   H2O + Gly-Leu ⇌ Glycine + L-Leucine  (cytosol)
   Genes: (Btheta7330_RS01845 and Btheta7330_RS10445) or (Btheta7330_RS06985 and Btheta7330_RS20285)

135. methionyl aminopeptidase
   H2O + gly-asn-L ⇌ Glycine + L-Asparagine  (cytosol)
   Genes: (Btheta7330_RS01845 and Btheta7330_RS10445) or (Btheta7330_RS06985 and Btheta7330_RS20285)

136. NAD kinase (dTTP), EC 2.7.1.23
   NAD + TTP ⇌ NADP + H+ + dTDP  (cytosol)
   Genes: Btheta7330_RS02485

137. methionyl aminopeptidase
   H2O + gly-pro-L → Glycine + L-Proline  (cytosol)
   Genes: (Btheta7330_RS01845 and Btheta7330_RS10445) or (Btheta7330_RS06985 and Btheta7330_RS20285)

138. FACOAL150(anteiso), EC 6.2.1.3
   ATP + CoA + fa4 → PPi + AMP + fa4coa  (cytosol)
   Genes: Btheta7330_RS04295 and Btheta7330_RS11030 and Btheta7330_RS13875 and Btheta7330_RS01420 and Btheta7330_RS23035

139. pyruvate ferredoxin oxidoreductase, EC 1.2.7.1
   CO2 + Acetyl-CoA + H+ + Reducedferredoxin ⇌ CoA + Pyruvate + Oxidizedferredoxin  (cytosol)
   Genes: Btheta7330_RS06140

140. 2-Acetolactate pyruvate-lyase (carboxylating), EC 2.2.1.6
   TPP + ALCTT ⇌ Pyruvate + 2-Hydroxyethyl-ThPP  (cytosol)
   Genes: Btheta7330_RS04680 and Btheta7330_RS04675

141. (S)-2-Aceto-2-hydroxybutanoate pyruvate-lyase (carboxylating), EC 2.2.1.6
   2-Oxobutyrate + 2-Hydroxyethyl-ThPP ⇌ TPP + 2-Aceto-2-hydroxybutanoate  (cytosol)
   Genes: Btheta7330_RS04680 and Btheta7330_RS04675

142. NCAIR synthetase and NCAIR mutase
   ATP + H2CO3 + AIR → ADP + Phosphate + H+ + 5'-Phosphoribosyl-4-carboxy-5-aminoimidazole  (cytosol)
   Genes: Btheta7330_RS21285

143. 14-methyl-trans-pentadec-2-enoyl-ACP:NAD+ oxidoreductase (A-specific), EC 1.3.1.0
   NADH + H+ + 14-methyl-trans-pentadec-2-enoyl-ACP → NAD + 14-methyl-pentadecanoyl-ACP  (cytosol)
   Genes: Btheta7330_RS19035

144. 4-amino-5-hydroxymethyl-2-methylpyrimidine synthetase
   H2O + AIR ⇌ 0.5 O2 + Phosphate + H+ + Glycolaldehyde + Toxopyrimidine  (cytosol)
   Genes: Btheta7330_RS10830

145. isoheptadecanoyl-lipoteichoic acid synthesis (n=24), linked, unsubstituted, EC 2.7.8.12
   24 CDPglycerol + Diglucosyl-1,2 diisoheptadecanoylglycerol ⇌ 24 CMP + 24 H+ + Isoheptadecanoyllipoteichoic acid (n=24), linked, unsubstituted  (cytosol)
   Genes: Btheta7330_RS06810 and Btheta7330_RS06295

146. isoheptadecanoyl-lipoteichoic acid synthesis (n=24), linked, N-acetylglucosamine substituted, EC 2.7.8.-
   24 UDP-N-acetylglucosamine + Isoheptadecanoyllipoteichoic acid (n=24), linked, unsubstituted ⇌ 24 UDP + Isoheptadecanoyllipoteichoic acid (n=24), linked, N-acetyl-D-glucosamine  (cytosol)
   Genes: Btheta7330_RS09060 and Btheta7330_RS10290

147. Acetyl-CoA:carbon-dioxide ligase (ADP-forming), EC 6.4.1.2
   Acetyl-CoA + Carboxybiotin-carboxyl-carrier protein → Malonyl-CoA + Holo-[carboxylase]  (cytosol)
   Genes: Btheta7330_RS05295 and Btheta7330_RS08555

148. 10-methyl-trans-undec-2-enoyl-ACP:NAD+ oxidoreductase (A-specific), EC 1.3.1.0
   NADH + H+ + 10-methyl-trans-undec-2-enoyl-ACP → NAD + 10-methyl-undecanoyl-ACP  (cytosol)
   Genes: Btheta7330_RS19035

149. 10-methyl-undecanoyl-ACP:malonyl-[acyl-carrier-protein] C-acyltransferase (decarboxylating), EC 2.3.1.0
   Malonyl-acyl-carrierprotein- + 10-methyl-undecanoyl-ACP → CO2 + ACP + 12-methyl-3-oxo-tridecanoyl-ACP  (cytosol)
   Genes: Btheta7330_RS24050 and Btheta7330_RS15775 and Btheta7330_RS02045

150. 12-methyl-3-oxo-tridecanoyl-ACP:NADP+ oxidoreductase, EC 1.1.1.0
   NADPH + H+ + 12-methyl-3-oxo-tridecanoyl-ACP ⇌ NADP + 12-methyl-3-hydroxy-tridecanoyl-ACP  (cytosol)
   Genes: Btheta7330_RS21955

151. 6-methyl-trans-hept-2-enoyl-ACP:NAD+ oxidoreductase (A-specific), EC 1.3.1.0
   NADH + H+ + 6-methyl-trans-hept-2-enoyl-ACP → NAD + 6-methyl-heptanoyl-ACP  (cytosol)
   Genes: Btheta7330_RS19035

152. 6-methyl-heptanoyl-ACP:malonyl-[acyl-carrier-protein] C-acyltransferase (decarboxylating), EC 2.3.1.0
   Malonyl-acyl-carrierprotein- + 6-methyl-heptanoyl-ACP → CO2 + ACP + 8-methyl-3-oxo-nonanoyl-ACP  (cytosol)
   Genes: Btheta7330_RS24050 and Btheta7330_RS15775 and Btheta7330_RS02045

153. 8-methyl-3-oxo-nonanoyl-ACP:NADP+ oxidoreductase, EC 1.1.1.0
   NADPH + H+ + 8-methyl-3-oxo-nonanoyl-ACP ⇌ NADP + 8-methyl-3-hydroxy-nonanoyl-ACP  (cytosol)
   Genes: Btheta7330_RS21955

154. stearoyl-lipoteichoic acid synthesis (n=24), linked, unsubstituted, EC 2.7.8.12
   24 CDPglycerol + Diglucosyl-1,2 distearoylglycerol ⇌ 24 CMP + 24 H+ + Stearoyllipoteichoic acid (n=24), linked, unsubstituted  (cytosol)
   Genes: Btheta7330_RS06810 and Btheta7330_RS06295

155. stearoyl-lipoteichoic acid synthesis (n=24), linked, N-acetylglucosamine substituted, EC 2.7.8.-
   24 UDP-N-acetylglucosamine + Stearoyllipoteichoic acid (n=24), linked, unsubstituted ⇌ 24 UDP + Stearoyllipoteichoic acid (n=24), linked, N-acetyl-D-glucosamine  (cytosol)
   Genes: Btheta7330_RS09060 and Btheta7330_RS10290

156. guanylate kinase (GMP:dATP)
   H+ + dATP + GMP ⇌ GDP + dADP  (cytosol)
   Genes: Btheta7330_RS05015

157. RNA transcription
   → RNA transcription  (cytosol)
   Genes: Btheta7330_RS12255 and Btheta7330_RS24055 and Btheta7330_RS01870 and Btheta7330_RS01705 and Btheta7330_RS05180 and Btheta7330_RS01710 and Btheta7330_RS24720 and Btheta7330_RS23825 and Btheta7330_RS09255

158. alpha-N-arabinofuranosidase, EC 3.2.1.55
   2 H2O + Arabinan → 3 L-Arabinose  (cytosol)
   Genes: (Btheta7330_RS00120 and Btheta7330_RS22510 and Btheta7330_RS14650) or Btheta7330_RS14740

159. aminopeptidase, EC 3.4.13.18
   H2O + Ala-Leu → L-Alanine + L-Leucine  (cytosol)
   Genes: (Btheta7330_RS01845 and Btheta7330_RS10445) or (Btheta7330_RS06985 and Btheta7330_RS20285)

160. isotetradecanoyl-lipoteichoic acid synthesis (n=24), linked, unsubstituted, EC 2.7.8.12
   24 CDPglycerol + Diglucosyl-1,2 diisotetradecanoylglycerol ⇌ 24 CMP + 24 H+ + Isotetradecanoyllipoteichoic acid (n=24), linked, unsubstituted  (cytosol)
   Genes: Btheta7330_RS06810 and Btheta7330_RS06295

161. isotetradecanoyl-lipoteichoic acid synthesis (n=24), linked, N-acetylglucosamine substituted, EC 2.7.8.-
   24 UDP-N-acetylglucosamine + Isotetradecanoyllipoteichoic acid (n=24), linked, unsubstituted ⇌ 24 UDP + Isotetradecanoyllipoteichoic acid (n=24), linked, N-acetyl-D-glucosamine  (cytosol)
   Genes: Btheta7330_RS09060 and Btheta7330_RS10290

162. FACOAL170(anteiso), EC 6.2.1.3
   ATP + CoA + fa12 → PPi + AMP + fa12coa  (cytosol)
   Genes: Btheta7330_RS04295 and Btheta7330_RS11030 and Btheta7330_RS13875 and Btheta7330_RS01420 and Btheta7330_RS23035

163. Protein biosynthesis
   → Protein biosynthesis  (cytosol)
   Genes: Btheta7330_RS02040 and Btheta7330_RS01830 and Btheta7330_RS01745 and Btheta7330_RS12385 and Btheta7330_RS02625 and Btheta7330_RS01855 and Btheta7330_RS01700 and Btheta7330_RS02265 and Btheta7330_RS01775 and Btheta7330_RS01815 and Btheta7330_RS12380 and Btheta7330_RS18205 and Btheta7330_RS02195 and Btheta7330_RS06530 and Btheta7330_RS01760 and Btheta7330_RS01820 and Btheta7330_RS14375 and Btheta7330_RS18405 and Btheta7330_RS14365 and Btheta7330_RS01690 and Btheta7330_RS01695 and Btheta7330_RS01720 and Btheta7330_RS11785 and Btheta7330_RS07095 and Btheta7330_RS10380 and Btheta7330_RS04460 and Btheta7330_RS18400 and Btheta7330_RS02275 and Btheta7330_RS09500 and Btheta7330_RS14360 and Btheta7330_RS01630 and Btheta7330_RS01875 and Btheta7330_RS01835 and Btheta7330_RS01790 and Btheta7330_RS24085 and Btheta7330_RS02285 and Btheta7330_RS01400 and Btheta7330_RS00810 and Btheta7330_RS21140 and Btheta7330_RS23705 and Btheta7330_RS01810 and Btheta7330_RS01780 and Btheta7330_RS01735 and Btheta7330_RS01770 and Btheta7330_RS04250 and Btheta7330_RS06410 and Btheta7330_RS01740 and Btheta7330_RS22280 and Btheta7330_RS04260 and Btheta7330_RS01750 and Btheta7330_RS01825 and Btheta7330_RS24705 and Btheta7330_RS25090 and Btheta7330_RS01725 and Btheta7330_RS20685 and Btheta7330_RS18395 and Btheta7330_RS01765 and Btheta7330_RS01785 and Btheta7330_RS12150 and Btheta7330_RS01175 and Btheta7330_RS01800 and Btheta7330_RS05680 and Btheta7330_RS01805 and Btheta7330_RS01865 and Btheta7330_RS04255 and Btheta7330_RS01860 and Btheta7330_RS01795 and Btheta7330_RS02280 and Btheta7330_RS01755 and Btheta7330_RS01595

164. Adenosine 3',5'-bisphosphate 3'-phosphohydrolase, EC 3.1.3.7
   H2O + Adenosine 3-5-bisphosphate → Phosphate + AMP  (cytosol)
   Genes: Btheta7330_RS14435

165. teichuronic acid (n=45), unlinked, GalNAc-GlcA repeated
   45 UDPglucuronate + 45 UDP-N-acetyl-D-galactosamine ⇌ 45 UDP + 45 UMP + teichuronic acid (GlcA + GalNac, 45 repeating unit)  (cytosol)
   Genes: Btheta7330_RS13280

166. 2-Acetolactate methylmutase, EC 5.4.99.3
   ALCTT ⇌ 2-Oxo-3-hydroxyisovalerate  (cytosol)
   Genes: Btheta7330_RS04690

167. 3-Oxooctodecanoyl-ACP:malonyl-[acyl-carrier-protein] C-acyltransferase (decarboxylating), EC 2.3.1.0
   hexadecanoyl-acp + Malonyl-acyl-carrierprotein- → CO2 + ACP + 3-Oxooctodecanoyl-ACP  (cytosol)
   Genes: Btheta7330_RS24050 and Btheta7330_RS15775 and Btheta7330_RS02045

168. 3-Hydroxyoctodecanoyl-ACP:NADP+ oxidoreductase, EC 1.1.1.0
   NADPH + H+ + 3-Oxooctodecanoyl-ACP ⇌ NADP + 3-Hydroxyoctodecanoyl-ACP  (cytosol)
   Genes: Btheta7330_RS21955

169. rxn04132
   H2O + 5-Hydroxyisourate → CO2 + H+ + (R)-Allantoin  (cytosol)

170. anteisopentadecanoyl-lipoteichoic acid synthesis (n=24), linked, unsubstituted, EC 2.7.8.12
   24 CDPglycerol + Diglucosyl-1,2 dianteisopentadecanoylglycerol ⇌ 24 CMP + 24 H+ + Anteisopentadecanoyllipoteichoic acid (n=24), linked, unsubstituted  (cytosol)
   Genes: Btheta7330_RS06810 and Btheta7330_RS06295

171. anteisopentadecanoyl-lipoteichoic acid synthesis (n=24), linked, N-acetylglucosamine substituted, EC 2.7.8.-
   24 UDP-N-acetylglucosamine + Anteisopentadecanoyllipoteichoic acid (n=24), linked, unsubstituted ⇌ 24 UDP + Anteisopentadecanoyllipoteichoic acid (n=24), linked, N-acetyl-D-glucosamine  (cytosol)
   Genes: Btheta7330_RS09060 and Btheta7330_RS10290

172. anteisoheptadecanoyl-lipoteichoic acid synthesis (n=24), linked, unsubstituted, EC 2.7.8.12
   24 CDPglycerol + Diglucosyl-1,2 dianteisoheptadecanoylglycerol ⇌ 24 CMP + 24 H+ + Anteisoheptadecanoyllipoteichoic acid (n=24), linked, unsubstituted  (cytosol)
   Genes: Btheta7330_RS06810 and Btheta7330_RS06295

173. anteisoheptadecanoyl-lipoteichoic acid synthesis (n=24), linked, N-acetylglucosamine substituted, EC 2.7.8.-
   24 UDP-N-acetylglucosamine + Anteisoheptadecanoyllipoteichoic acid (n=24), linked, unsubstituted ⇌ 24 UDP + Anteisoheptadecanoyllipoteichoic acid (n=24), linked, N-acetyl-D-glucosamine  (cytosol)
   Genes: Btheta7330_RS09060 and Btheta7330_RS10290

174. D-mannose-6-phosphate aldose-ketose-isomerase, EC 5.3.1.8
   D-mannose-6-phosphate ⇌ D-fructose-6-phosphate  (cytosol)
   Genes: Btheta7330_RS14625

175. ATP:D-fructose 6-phosphotransferase, EC 2.7.1.1, 2.7.1.4
   ATP + D-Fructose ⇌ ADP + H+ + D-fructose-6-phosphate  (cytosol)
   Genes: Btheta7330_RS06090 and Btheta7330_RS24315

176. D-glucose-6-phosphate aldose-ketose-isomerase, EC 5.3.1.9
   D-glucose-6-phosphate ⇌ D-fructose-6-phosphate  (cytosol)
   Genes: Btheta7330_RS04450

177. FACOAL140(ISO), EC 6.2.1.3
   ATP + CoA + fa1 → PPi + AMP + fa1coa  (cytosol)
   Genes: Btheta7330_RS04295 and Btheta7330_RS11030 and Btheta7330_RS13875 and Btheta7330_RS01420 and Btheta7330_RS23035

178. beta-glucosidase (methyl-alpha-D-glucoside), EC 3.2.1.21
   H2O + alpha-Methyl-D-glucoside ⇌ D-Glucose + Methanol  (cytosol)
   Genes: Btheta7330_RS14245 and Btheta7330_RS05975 and Btheta7330_RS24270 and Btheta7330_RS15910 and Btheta7330_RS00545 and Btheta7330_RS05985

179. D-glucose aldose-ketose-isomerase, EC 5.3.1.5
   D-Glucose ⇌ D-Fructose  (cytosol)
   Genes: Btheta7330_RS11720

180. beta-glucosidase, EC 3.2.1.21
   H2O + beta-Methylglucoside ⇌ D-Glucose + Methanol  (cytosol)
   Genes: Btheta7330_RS14245 and Btheta7330_RS05975 and Btheta7330_RS24270 and Btheta7330_RS15910 and Btheta7330_RS00545 and Btheta7330_RS05985

181. 4-methyl-trans-pent-2-enoyl-ACP:NAD+ oxidoreductase (A-specific), EC 1.3.1.0
   NADH + H+ + 4-methyl-trans-pent-2-enoyl-ACP → NAD + 4-methyl-pentanoyl-ACP  (cytosol)
   Genes: Btheta7330_RS19035

182. 4-methyl-pentanoyl-ACP:malonyl-[acyl-carrier-protein] C-acyltransferase (decarboxylating), EC 2.3.1.0
   Malonyl-acyl-carrierprotein- + 4-methyl-pentanoyl-ACP → CO2 + ACP + 6-methyl-3-oxo-heptanoyl-ACP  (cytosol)
   Genes: Btheta7330_RS24050 and Btheta7330_RS15775 and Btheta7330_RS02045

183. 6-methyl-3-oxo-heptanoyl-ACP:NADP+ oxidoreductase, EC 1.1.1.0
   NADPH + H+ + 6-methyl-3-oxo-heptanoyl-ACP ⇌ NADP + 6-methyl-3-hydroxy-heptanoyl-ACP  (cytosol)
   Genes: Btheta7330_RS21955

184. 12-methyl-trans-tridec-2-enoyl-ACP:NAD+ oxidoreductase (A-specific), EC 1.3.1.0
   NADH + H+ + 12-methyl-trans-tridec-2-enoyl-ACP → NAD + 12-methyl-tridecanoyl-ACP  (cytosol)
   Genes: Btheta7330_RS19035

185. 12-methyl-tridecanoyl-ACP:malonyl-[acyl-carrier-protein] C-acyltransferase (decarboxylating), EC 2.3.1.0
   Malonyl-acyl-carrierprotein- + 12-methyl-tridecanoyl-ACP → CO2 + ACP + 14-methyl-3-oxo-pentadecanoyl-ACP  (cytosol)
   Genes: Btheta7330_RS24050 and Btheta7330_RS15775 and Btheta7330_RS02045

186. 14-methyl-3-oxo-pentadecanoyl-ACP:NADP+ oxidoreductase, EC 1.1.1.0
   NADPH + H+ + 14-methyl-3-oxo-pentadecanoyl-ACP ⇌ NADP + 14-methyl-3-hydroxy-pentadecanoyl-ACP  (cytosol)
   Genes: Btheta7330_RS21955

187. Glycerone phosphate phosphohydrolase (alkaline optimum), EC 3.1.3.1, 3.1.3.2
   H2O + Glycerone-phosphate → Phosphate + Glycerone  (cytosol)
   Genes: Btheta7330_RS18155 and Btheta7330_RS22290

188. FACOAL170(ISO), EC 6.2.1.3
   ATP + CoA + fa11 → PPi + AMP + fa11coa  (cytosol)
   Genes: Btheta7330_RS04295 and Btheta7330_RS11030 and Btheta7330_RS13875 and Btheta7330_RS01420 and Btheta7330_RS23035

189. isopentadecanoyl-lipoteichoic acid synthesis (n=24), linked, unsubstituted, EC 2.7.8.12
   24 CDPglycerol + Diglucosyl-1,2 diisopentadecanoylglycerol ⇌ 24 CMP + 24 H+ + Isopentadecanoyllipoteichoic acid (n=24), linked, unsubstituted  (cytosol)
   Genes: Btheta7330_RS06810 and Btheta7330_RS06295

190. isopentadecanoyl-lipoteichoic acid synthesis (n=24), linked, N-acetylglucosamine substituted, EC 2.7.8.-
   24 UDP-N-acetylglucosamine + Isopentadecanoyllipoteichoic acid (n=24), linked, unsubstituted ⇌ 24 UDP + Isopentadecanoyllipoteichoic acid (n=24), linked, N-acetyl-D-glucosamine  (cytosol)
   Genes: Btheta7330_RS09060 and Btheta7330_RS10290

191. FACOAL150(ISO), EC 6.2.1.3
   ATP + CoA + fa3 → PPi + AMP + fa3coa  (cytosol)
   Genes: Btheta7330_RS04295 and Btheta7330_RS11030 and Btheta7330_RS13875 and Btheta7330_RS01420 and Btheta7330_RS23035

192. Dihydrolipoamide:NAD+ oxidoreductase, EC 1.8.1.4
   NAD + Dihydrolipoamide ⇌ NADH + H+ + Lipoamide  (cytosol)
   Genes: Btheta7330_RS24925 or Btheta7330_RS14925 or Btheta7330_RS08090

193. 8-methyl-trans-non-2-enoyl-ACP:NAD+ oxidoreductase (A-specific), EC 1.3.1.0
   NADH + H+ + 8-methyl-trans-non-2-enoyl-ACP → NAD + 8-methyl-nonanoyl-ACP  (cytosol)
   Genes: Btheta7330_RS19035

194. 8-methyl-nonanoyl-ACP:malonyl-[acyl-carrier-protein] C-acyltransferase (decarboxylating), EC 2.3.1.0
   Malonyl-acyl-carrierprotein- + 8-methyl-nonanoyl-ACP → CO2 + ACP + 10-methyl-3-oxo-undecanoyl-ACP  (cytosol)
   Genes: Btheta7330_RS24050 and Btheta7330_RS15775 and Btheta7330_RS02045

195. 10-methyl-3-oxo-undecanoyl-ACP:NADP+ oxidoreductase, EC 1.1.1.0
   NADPH + H+ + 10-methyl-3-oxo-undecanoyl-ACP ⇌ NADP + 10-methyl-3-hydroxy-undecanoyl-ACP  (cytosol)
   Genes: Btheta7330_RS21955

196. myristoyl-lipoteichoic acid synthesis (n=24), linked, unsubstituted, EC 2.7.8.12
   24 CDPglycerol + Diglucosyl-1,2 dimyristoylglycerol ⇌ 24 CMP + 24 H+ + Myristoyllipoteichoic acid (n=24), linked, unsubstituted  (cytosol)
   Genes: Btheta7330_RS06810 and Btheta7330_RS06295

197. myristoyl-lipoteichoic acid synthesis (n=24), linked, N-acetylglucosamine substituted, EC 2.7.8.-
   24 UDP-N-acetylglucosamine + Myristoyllipoteichoic acid (n=24), linked, unsubstituted ⇌ 24 UDP + Myristoyllipoteichoic acid (n=24), linked, N-acetyl-D-glucosamine  (cytosol)
   Genes: Btheta7330_RS09060 and Btheta7330_RS10290

198. 1,4-alpha-glucan-branching enzyme
   Phosphate + Glycogen ⇌ Glucose-1-phosphate + glycogen(n-1)  (cytosol)
   Genes: Btheta7330_RS09390 and Btheta7330_RS07930

199. CDP-glycerol:poly(glycerophosphate) glycerophosphotransferase, EC 2.7.8.12
   45 CDPglycerol + N-Acetyl-beta-D-mannosaminyl-1,4-N-acetyl-D- glucosaminyldiphosphoundecaprenol ⇌ 45 CMP + 45 H+ + Prenol-45n teichoic acid  (cytosol)
   Genes: Btheta7330_RS06810 and Btheta7330_RS06295

200. rxn04133
   H2O + 5-Hydroxyisourate → CO2 + H+ + Allantoin  (cytosol)

201. palmitoyl-lipoteichoic acid synthesis (n=24), linked, unsubstituted, EC 2.7.8.12
   24 CDPglycerol + Diglucosyl-1,2 dipalmitoylglycerol ⇌ 24 CMP + 24 H+ + Palmitoyllipoteichoic acid (n=24), linked, unsubstituted  (cytosol)
   Genes: Btheta7330_RS06810 and Btheta7330_RS06295

202. palmitoyl-lipoteichoic acid synthesis (n=24), linked, N-acetylglucosamine substituted, EC 2.7.8.-
   24 UDP-N-acetylglucosamine + Palmitoyllipoteichoic acid (n=24), linked, unsubstituted ⇌ 24 UDP + Palmitoyllipoteichoic acid (n=24), linked, N-acetyl-D-glucosamine  (cytosol)
   Genes: Btheta7330_RS09060 and Btheta7330_RS10290

203. Acetamide amidohydrolase, EC 3.5.1.4
   H2O + Acetamide → NH3 + Acetate  (cytosol)
   Genes: Btheta7330_RS12165

204. protein-dithiol:NADP+ oxidoreductase, EC 1.8.1.8
   NADP + Protein dithiol ⇌ NADPH + H+ + Protein disulfide  (cytosol)
   Genes: Btheta7330_RS15460

205. Cystathionine L-homocysteine-lyase (deaminating), EC 4.4.1.8
   H2O + Cystathionine → NH3 + Pyruvate + Homocysteine  (cytosol)
   Genes: Btheta7330_RS08830 and Btheta7330_RS19840

206. trans-Octodec-2-enoyl-ACP:NAD+ oxidoreductase (A-specific), EC 1.3.1.0
   NADH + H+ + trans-Octodec-2-enoyl-ACP → NAD + Octodecanoyl-ACP  (cytosol)
   Genes: Btheta7330_RS19035

207. palmitoyl-1-acylglycerol-3-phosphate O-acyltransferase, EC 2.3.1.51
   Palmitoyl-CoA + 1-hexadecanoyl-sn-glycerol 3-phosphate → CoA + 1,2-dihexadecanoyl-sn-glycerol 3-phosphate  (cytosol)
   Genes: Btheta7330_RS15245 and Btheta7330_RS17620

208. 4-hydroxy-benzyl-alcohol dehydrogenase
   NAD + 4-Hydroxy-benzylalcohol → NADH + H+ + p-Hydroxybenzaldehyde  (cytosol)

209. rxn12008, EC 2.5.1.-
   Isopentenyldiphosphate + all-trans-Heptaprenyl diphosphate → PPi + H+ + Farnesylfarnesylgeraniol  (cytosol)

210. 2-octaprenylphenol hydroxylase
   O2 + 2 2-Octaprenylphenol → 2 2-Octaprenyl-6-hydroxyphenol  (cytosol)

211. 2-octaprenyl-6-methoxyphenol hydroxylase
   O2 + 2-Octaprenyl-6-methoxyphenol → H2O + 2-Octaprenyl-6-methoxy-1,4-benzoquinone  (cytosol)

212. peptide-methionine:thioredoxin-disulfide S-oxidoreductase, EC 1.8.4.12
   H2O + trdox + Peptide-L-methionine ⇌ trdrd + Peptide-L-methionine (R)-S-oxide  (cytosol)
   Genes: Btheta7330_RS21190

213. hydrogen peroxide reductase (thioredoxin), EC 1.11.1.-
   H2O2 + trdrd → 2 H2O + trdox  (cytosol)
   Genes: Btheta7330_RS15300 and Btheta7330_RS10995 and Btheta7330_RS05310 and Btheta7330_RS08525 and Btheta7330_RS03935

214. S-Adenosyl-L-methionine hydrolase, EC 3.3.1.2
   H+ + 5-Methylthioadenosine + L-Homoserine → H2O + S-Adenosyl-L-methionine  (cytosol)

215. Spermidine synthase
   S-Adenosyl-L-methionine + Putrescine → CO2 + 5-Methylthioadenosine + Spermidine  (cytosol)